EMBL GEMs Curtobacterium flaccumfaciens UCD AKU: genome-scale metabolic model of Curtobacterium flaccumfaciens UCD AKU
Built automatically with CarveMe from the RefSeq genome (Machado et al. 2018, PMID 30192979).

The model has 1408 reactions, 1018 metabolites and 679 genes. Metabolites by compartment: cytosol 712, periplasm 158, extracellular space 148.
The model file names no subsystems; reactions are grouped by the subsystem or pathway that their identifiers have in BiGG, VMH, KEGG or MetaCyc, so a group may be only a fragment of its pathway.

Subsystems (reactions, genes):
- Exchange and demand reactions: 146, 0
- Transport, Inner Membrane: 104, 52
- Cell Envelope Biosynthesis: 103, 44
- Cofactor and Prosthetic Group Biosynthesis: 103, 86
- Glycerophospholipid metabolism: 98, 13
- Nucleotide Salvage Pathway: 91, 45
- Transport: 86, 80
- Alternate Carbon Metabolism: 70, 63
- Transport, Outer Membrane Porin: 50, 1
- Membrane Lipid Metabolism: 43, 9
- Transport, extracellular: 28, 18
- Arginine and proline metabolism: 23, 22
- Purine and Pyrimidine Biosynthesis: 20, 21
- Tyrosine, Tryptophan, and Phenylalanine Metabolism: 19, 22
- Valine, leucine, and isoleucine metabolism: 18, 11
- Glycolysis / Gluconeogenesis: 18, 28
- Reactions with no subsystem: 18, 9
- Inorganic Ion Transport and Metabolism: 18, 11
- Methionine Metabolism: 13, 15
- Threonine and Lysine Metabolism: 13, 15
- Oxidative Phosphorylation: 13, 14
- Citric Acid Cycle: 12, 13
- Glycine and Serine Metabolism: 11, 9
- Folate Metabolism: 11, 10
- Transport, Outer Membrane: 10, 1
- Cysteine Metabolism: 10, 9
- Histidine metabolism: 10, 12
- Pentose phosphate pathway: 9, 11
- PHAs Metabolism: 8, 1
- Alanine and Aspartate Metabolism: 8, 10
- 4 hydroxyphenylacetate catabolism: 7, 6
- Pyruvate metabolism: 7, 7
- Amino acids and related molecules: 7, 4
- Carbohydrates and related molecules: 7, 4
- Fatty Acid Metabolism: 7, 2
- Murein Recycling: 6, 9
- Methylglyoxal Metabolism: 6, 8
- Sterol Biosynthesis: 6, 3
- Aromatic Compounds Degradation, B Ketoadipate pathway: 5, 1
- Nitrogen metabolism: 5, 6
- Polyprenyl Metabolism: 5, 2
- Pyrimidine metabolism: 5, 3
- Amino Acid Metabolism: 4, 8
- Sulfur metabolism: 4, 3
- Fatty acid activation: 4, 4
- Fatty acid synthesis: 4, 2
- Galactose metabolism: 4, 2
- Xylan Metabolism: 4, 2
- Glutamate metabolism: 4, 5
- Lipopolysaccharide Biosynthesis / Recycling: 4, 0
- Tyrosine metabolism: 3, 3
- Fatty Acid Degradation: 3, 3
- Vitamins and Cofactor Biosynthesis: 3, 3
- Butanoate metabolism: 3, 2
- Nucleotide Metabolism: 3, 3
- TCA cycle: 3, 3
- Glycerolipid metabolism: 3, 5
- Redox Metabolism: 3, 3
- Starch and sucrose metabolism: 3, 4
- Aromatic Compound degradation: 3, 1
- Central Metabolism: 3, 5
- Glyoxylate and dicarboxylate metabolism: 3, 1
- Glyoxylate Metabolism: 3, 3
- Glycine, serine, alanine, and threonine metabolism: 3, 2
- Mannan Metabolism: 3, 1
- Murein Biosynthesis: 3, 1
- Anaplerotic Reactions: 3, 3
- Aromatic Acid Breakdown: 2, 2
- Propanoate metabolism: 2, 4
- Glycine, serine and threonine metabolism: 2, 2
- Membrane bioenergetics: 2, 2
- Secondary transporters: 2, 0
- Folate biosynthesis: 2, 0
- Riboflavin metabolism: 2, 2
- Fructose and mannose metabolism: 2, 2
- Glucan Metabolism: 2, 3
- Laminarine Metabolism: 2, 3
- Sugar Metabolism: 2, 2
- Biomass and maintenance functions: 2, 3
- Gluconeogenesis: 2, 3
- Respiration: 2, 2
- Pentose and glucuronate interconversions: 2, 2
- Benzoate degradation: 1, 1
- Urea cycle and metabolism of amino groups: 1, 1
- Aminosugars metabolism: 1, 1
- Vitamins & Cofactor Biosynthesis: 1, 1
- Pyruvate Met: 1, 1
- IMP Biosynthesis: 1, 2
- Ubiquinone Biosynthesis: 1, 1
- ATP-driven transport: 1, 3
- Cellulose Metabolism: 1, 0
- Other Amino Acid Metabolism: 1, 0
- UTP/CTP de novo Synthesis: 1, 1
- Valine, leucine and isoleucine degradation: 1, 0
- Photosynthesis: 1, 0
- One carbon pool by folate: 1, 1
- Glutathione metabolism: 1, 1
- ICIT transport: 1, 1
- Lipids: 1, 2
- Fatty acid elongation: 1, 2
- Channel-type facilitator: 1, 3
- 1 2 Propanediol Catabolism: 1, 0
- Inositol Metabolism: 1, 1
- Nicotinate and nicotinamide metabolism: 1, 1
- Purine metabolism: 1, 1
- NAD Metabolism: 1, 1
- Photorespiration/Glyoxylate Degredation: 1, 0
- CoA Biosynthesis: 1, 1
- Vitamin B6 metabolism: 1, 1
- Pyridoxine Metabolism: 1, 1
- Raffinose Metabolism: 1, 1
- Alternate Carbon source: 1, 1
- Cofactor Metabolism: 1, 1
- Glycogen and sucrose metabolism: 1, 0
- Oxidoreduction of electron transfer metabolites: 1, 1
- Phosphate and sulfur: 1, 1
- Cofactor and Prosthetic Group Metabolism: 1, 4
- Thiamine metabolism: 1, 0
- Tryptophan metabolism: 1, 3
- Aminosugar metabolism: 1, 1

Biomass reaction Biomass reaction: 0.000215957 10-Formyltetrahydrofolate + 0.497466 L-Alanine + 0.000215957 S-Adenosyl-L-methionine + 0.286451 L-Arginine + 0.233442 L-Asparagine + 0.233442 L-Aspartate + 52.4155 ATP + 0.00504062 Calcium + 0.00504062 Chloride + 0.000557809 Coenzyme A + 9.68419e-05 Co2+ + 0.129292 CTP + 0.000686609 Cu2+ + 0.0886878 L-Cysteine + 0.0253397 DATP + 0.0261638 DCTP + 0.0261638 DGTP + 0.0253397 DTTP + 0.000215957 Flavin adenine dinucleotide oxidized + 0.00650293 Fe2+ + 0.00756142 Fe3+ + 0.254849 L-Glutamine + 0.254849 L-Glutamate + 0.59329 Glycine + 0.208303 GTP + 47.0666 H2O + 0.0917461 L-Histidine + 0.281354 L-Isoleucine + 0.189029 Potassium + 0.436303 L-Leucine + 0.332324 L-Lysine + 0.148832 L-Methionine + 0.00840103 Magnesium + 0.000215957 5,10-Methylenetetrahydrofolate + 0.000669178 Mn2+ + 9.68419e-05 Menaquinol 8 + 0.00177318 Nicotinamide adenine dinucleotide + 0.000432883 Nicotinamide adenine dinucleotide phosphate + 0.179414 L-Phenylalanine + 0.214074 L-Proline + 0.000215957 Pyridoxal 5'-phosphate + 0.000215957 Riboflavin + 0.208977 L-Serine + 0.004201 Sulfate + 0.000215957 5,6,7,8-Tetrahydrofolate + 0.000215957 Thiamine diphosphate + 0.245675 L-Threonine + 0.0550478 L-Tryptophan + 0.133541 L-Tyrosine + 0.0968419 Undecaprenyl-diphospho-N-acetylmuramoyl-(N-acetylglucosamine)-L-ala-D-glu-meso-2,6-diaminopimeloyl-D-ala-D-ala + 0.139553 UTP + 0.409798 L-Valine + 0.000330231 Zinc => 52.2462 ADP + 52.2462 H+ + 52.242 Phosphate + 0.749462 Diphosphate